Path2Models BMID000000141153: Biosynthesis of ansamycins
Organism: Chlorobium limicola (strain DSM 245 / NBRC 103803)
1 reaction and 2 genes.
The model assigns no subsystems; reactions are grouped by the KEGG pathway of their KEGG reaction, so a group may be only a fragment of its pathway. Arrows are two-way because the pipeline did not curate directions.

- sedoheptulose 7-phosphate(2-) + 1-deoxy-1-imino-D-erythrose 4-phosphate <-> 3-amino-3-deoxy-D-fructose 6-phosphate + D-ribose 5-phosphate in the intracellular. sedoheptulose-7-phosphate:D-glyceraldehyde-3-phosphate glycolaldehydetransferase (EC 2.2.1.-, 2.2.1.1), encoded by Clim_0874 or Clim_1184.

Genes: Clim_0874, Clim_1184